AGORA2 Streptococcus agalactiae GB00020: Transport, extracellular (part 1 of 3)
Organism: Streptococcus agalactiae GB00020
474 reactions and 127 genes.

- 1-hydroxy S-ibuprofen-glucuronide [extracellular space] → 1-hydroxy S-ibuprofen-glucuronide [cytosol]. Transport of D-Glucuronate (in),1-hydroxy S-ibuprofen-glucuronide, encoded by 1154896.3.1193_58.peg.
- 1-hydroxy S-ibuprofen [cytosol] → 1-hydroxy S-ibuprofen [extracellular space]. beta-glucuronidase reaction product export,1-hydroxy S-ibuprofen, no gene assigned.
- 1-OH-midazolam-glucuronide [extracellular space] → 1-OH-midazolam-glucuronide [cytosol]. transport of D-Glucuronate 1-OH-midazolam-glucuronide, encoded by 1154896.3.1193_58.peg.
- 1-OH-midazolam [cytosol] → 1-OH-midazolam [extracellular space]. beta-glucuronidase reaction product export 1-OH-midazolam, no gene assigned.
- 2-hydroxy-atorvastatin-acyl-glucuronide [extracellular space] → 2-hydroxy-atorvastatin-acyl-glucuronide [cytosol]. transport of D-Glucuronate 2-hydroxy-atorvastatin-acyl-glucuronide, encoded by 1154896.3.1193_58.peg.
- 2-hydroxy-atorvastatin-acid / ortho-hydroxy-atorvastatin acid [cytosol] → 2-hydroxy-atorvastatin-acid / ortho-hydroxy-atorvastatin acid [extracellular space]. beta-glucuronidase reaction product export 2-hydroxy-atorvastatin-acid / ortho-hydroxy-atorvastatin acid, no gene assigned.
- 2-hydroxy-atorvastatin-lactone-glucuronide [extracellular space] → 2-hydroxy-atorvastatin-lactone-glucuronide [cytosol]. transport of D-Glucuronate 2-hydroxy-atorvastatin-lactone-glucuronide, encoded by 1154896.3.1193_58.peg.
- 2-hydroxy-atorvastatin-lactone / ortho-hydroxy-atorvastatin lactone [cytosol] → 2-hydroxy-atorvastatin-lactone / ortho-hydroxy-atorvastatin lactone [extracellular space]. beta-glucuronidase reaction product export 2-hydroxy-atorvastatin-lactone / ortho-hydroxy-atorvastatin lactone, no gene assigned.
- 2-hydroxy S-ibuprofen-glucuronide [extracellular space] → 2-hydroxy S-ibuprofen-glucuronide [cytosol]. Transport of D-Glucuronate (in),2-hydroxy S-ibuprofen-glucuronide, encoded by 1154896.3.1193_58.peg.
- 2-hydroxy-S-ibuprofen [cytosol] → 2-hydroxy-S-ibuprofen [extracellular space]. beta-glucuronidase reaction product export,2-hydroxy-S-ibuprofen, no gene assigned.
- 2-Hydroxy Carbamazepine Glucuronide [extracellular space] → 2-Hydroxy Carbamazepine Glucuronide [cytosol]. transport of D-Glucuronate 2-Hydroxy Carbamazepine Glucuronide, encoded by 1154896.3.1193_58.peg.
- 2-Hydroxycarbamazepine [cytosol] → 2-Hydroxycarbamazepine [extracellular space]. beta-glucuronidase reaction product export 2-Hydroxycarbamazepine, no gene assigned.
- 2-Hydroxymetronidazole Glucuronide [extracellular space] → 2-Hydroxymetronidazole Glucuronide [cytosol]. transport of D-Glucuronate 2-Hydroxymetronidazole Glucuronide, encoded by 1154896.3.1193_58.peg.
- 2-Hydroxymetronidazole [cytosol] → 2-Hydroxymetronidazole [extracellular space]. beta-glucuronidase reaction product export 2-Hydroxymetronidazole, no gene assigned.
- 3-hydroxy S-ibuprofen-glucuronide [extracellular space] → 3-hydroxy S-ibuprofen-glucuronide [cytosol]. Transport of D-Glucuronate (in),3-hydroxy S-ibuprofen-glucuronide, encoded by 1154896.3.1193_58.peg.
- 3-hydroxy S-ibuprofen [cytosol] → 3-hydroxy S-ibuprofen [extracellular space]. beta-glucuronidase reaction product export,3-hydroxy S-ibuprofen, no gene assigned.
- 3-methoxy-acetaminophen [cytosol] → 3-methoxy-acetaminophen [extracellular space]. beta-glucuronidase reaction product export 3-methoxy-acetaminophen, no gene assigned.
- 3-Hydroxy Carbamazepine Glucuronide [extracellular space] → 3-Hydroxy Carbamazepine Glucuronide [cytosol]. transport of D-Glucuronate 3-Hydroxy Carbamazepine Glucuronide, encoded by 1154896.3.1193_58.peg.
- 3-Hydroxycarbamazepine [cytosol] → 3-Hydroxycarbamazepine [extracellular space]. beta-glucuronidase reaction product export 3-Hydroxycarbamazepine, no gene assigned.
- 3-Hydroxydesloratadine Glucuronide [extracellular space] → 3-Hydroxydesloratadine Glucuronide [cytosol]. transport of D-Glucuronate 3-Hydroxydesloratadine Glucuronide, encoded by 1154896.3.1193_58.peg.
- 3-Hydroxydesloratadine [cytosol] → 3-Hydroxydesloratadine [extracellular space]. beta-glucuronidase reaction product export 3-Hydroxydesloratadine, no gene assigned.
- 3-Hydroxy N-Desethylamiodarone Glucuronide (3-Hydroxy_MDEA_Glc) (M15) [extracellular space] → 3-Hydroxy N-Desethylamiodarone Glucuronide (3-Hydroxy_MDEA_Glc) (M15) [cytosol]. transport of D-Glucuronate 3-Hydroxy N-Desethylamiodarone Glucuronide (3-Hydroxy_MDEA_Glc) (M15), encoded by 1154896.3.1193_58.peg.
- 3-Hydroxy N-Desethylamiodarone (3-Hydroxy_MDEA) (M8) [cytosol] → 3-Hydroxy N-Desethylamiodarone (3-Hydroxy_MDEA) (M8) [extracellular space]. beta-glucuronidase reaction product export 3-Hydroxy N-Desethylamiodarone (3-Hydroxy_MDEA) (M8), no gene assigned.
- 3-Hydroxymorphinan O-Glucuronide [extracellular space] → 3-Hydroxymorphinan O-Glucuronide [cytosol]. transport of D-Glucuronate 3-Hydroxymorphinan O-Glucuronide, encoded by 1154896.3.1193_58.peg.
- 3-Hydroxymorphinan [cytosol] → 3-Hydroxymorphinan [extracellular space]. beta-glucuronidase reaction product export 3-Hydroxymorphinan, no gene assigned.
- 4-Dehydroxytempol 1-O-Glucuronide [extracellular space] → 4-Dehydroxytempol 1-O-Glucuronide [cytosol]. transport of D-Glucuronate 4-Dehydroxytempol 1-O-Glucuronide, encoded by 1154896.3.1193_58.peg.
- 4-Dehydroxytempol [cytosol] → 4-Dehydroxytempol [extracellular space]. beta-glucuronidase reaction product export 4-Dehydroxytempol, no gene assigned.
- 4-OH-midazolam-glucuronide [extracellular space] → 4-OH-midazolam-glucuronide [cytosol]. transport of D-Glucuronate 4-OH-midazolam-glucuronide, encoded by 1154896.3.1193_58.peg.
- 4-OH-midazolam [cytosol] → 4-OH-midazolam [extracellular space]. beta-glucuronidase reaction product export 4-OH-midazolam, no gene assigned.
- 4-Hydroxydiclofenac Glucuronide [extracellular space] → 4-Hydroxydiclofenac Glucuronide [cytosol]. transport of D-Glucuronate 4-Hydroxydiclofenac Glucuronide, encoded by 1154896.3.1193_58.peg.
- 4-Hydroxydiclofenac [cytosol] → 4-Hydroxydiclofenac [extracellular space]. beta-glucuronidase reaction product export 4-Hydroxydiclofenac, no gene assigned.
- 4-Hydroxybenzyl Ketoprofen Glucuronide [extracellular space] → 4-Hydroxybenzyl Ketoprofen Glucuronide [cytosol]. transport of D-Glucuronate 4-Hydroxybenzyl Ketoprofen Glucuronide, encoded by 1154896.3.1193_58.peg.
- 4-Hydroxybenzyl Ketoprofen [cytosol] → 4-Hydroxybenzyl Ketoprofen [extracellular space]. beta-glucuronidase reaction product export 4-Hydroxybenzyl Ketoprofen, no gene assigned.
- 4-Hydroxy Levamisole Glucuronide [extracellular space] → 4-Hydroxy Levamisole Glucuronide [cytosol]. transport of D-Glucuronate 4-Hydroxy Levamisole Glucuronide, encoded by 1154896.3.1193_58.peg.
- 4-Hydroxy Levamisole (M1) [cytosol] → 4-Hydroxy Levamisole (M1) [extracellular space]. beta-glucuronidase reaction product export 4-Hydroxy Levamisole (M1), no gene assigned.
- 4-Hydroxymethamphetamine Glucuronide [extracellular space] → 4-Hydroxymethamphetamine Glucuronide [cytosol]. transport of D-Glucuronate 4-Hydroxymethamphetamine Glucuronide, encoded by 1154896.3.1193_58.peg.
- 4-Hydroxymethamphetamine [cytosol] → 4-Hydroxymethamphetamine [extracellular space]. beta-glucuronidase reaction product export 4-Hydroxymethamphetamine, no gene assigned.
- 4-Hydroxypropranolol Glucuronide [extracellular space] → 4-Hydroxypropranolol Glucuronide [cytosol]. transport of D-Glucuronate 4-Hydroxypropranolol Glucuronide, encoded by 1154896.3.1193_58.peg.
- 4-Hydroxypropanolol [cytosol] → 4-Hydroxypropanolol [extracellular space]. beta-glucuronidase reaction product export 4-Hydroxypropanolol, no gene assigned.
- 4-Hydroxy Triazolam Glucuronide [extracellular space] → 4-Hydroxy Triazolam Glucuronide [cytosol]. transport of D-Glucuronate 4-Hydroxy Triazolam Glucuronide, encoded by 1154896.3.1193_58.peg.
- 4-Hydroxytriazolam [cytosol] → 4-Hydroxytriazolam [extracellular space]. beta-glucuronidase reaction product export 4-Hydroxytriazolam, no gene assigned.
- 4-Hydroxyvoriconazole Glucuronide [extracellular space] → 4-Hydroxyvoriconazole Glucuronide [cytosol]. transport of D-Glucuronate 4-Hydroxyvoriconazole Glucuronide, encoded by 1154896.3.1193_58.peg.
- 4-Hydroxyvoriconazole [cytosol] → 4-Hydroxyvoriconazole [extracellular space]. beta-glucuronidase reaction product export 4-Hydroxyvoriconazole, no gene assigned.
- 5-hydroxy-fluvastatin-glucuronide [extracellular space] → 5-hydroxy-fluvastatin-glucuronide [cytosol]. transport of D-Glucuronate 5-hydroxy-fluvastatin-glucuronide, encoded by 1154896.3.1193_58.peg.
- 5-hydroxy-fluvastatin [cytosol] → 5-hydroxy-fluvastatin [extracellular space]. beta-glucuronidase reaction product export 5-hydroxy-fluvastatin, no gene assigned.
- 5-Hydroxy-Sulfapyridine-O-Glucuronide [extracellular space] → 5-Hydroxy-Sulfapyridine-O-Glucuronide [cytosol]. transport of D-Glucuronate 5-Hydroxy-Sulfapyridine-O-Glucuronide, encoded by 1154896.3.1193_58.peg.
- 5-Hydroxy-Sulfapyridine [cytosol] → 5-Hydroxy-Sulfapyridine [extracellular space]. beta-glucuronidase reaction product export 5-Hydroxy-Sulfapyridine, no gene assigned.
- 6-beta-OH-gliclazide-glucuronide [extracellular space] → 6-beta-OH-gliclazide-glucuronide [cytosol]. transport of D-Glucuronate 6-beta-OH-gliclazide-glucuronide, encoded by 1154896.3.1193_58.peg.
- 6-beta-OH-gliclazide [cytosol] → 6-beta-OH-gliclazide [extracellular space]. beta-glucuronidase reaction product export 6-beta-OH-gliclazide, no gene assigned.
- 6-hydroxy-fluvastatin-glucuronide [extracellular space] → 6-hydroxy-fluvastatin-glucuronide [cytosol]. transport of D-Glucuronate 6-hydroxy-fluvastatin-glucuronide, encoded by 1154896.3.1193_58.peg.
- 6-hydroxy-fluvastatin [cytosol] → 6-hydroxy-fluvastatin [extracellular space]. beta-glucuronidase reaction product export 6-hydroxy-fluvastatin, no gene assigned.
- 7-beta-OH-gliclazide-glucuronide [extracellular space] → 7-beta-OH-gliclazide-glucuronide [cytosol]. Transport of D-Glucuronate (in),7-beta-OH-gliclazide-glucuronide, encoded by 1154896.3.1193_58.peg.
- 7-beta-OH-gliclazide [cytosol] → 7-beta-OH-gliclazide [extracellular space]. beta-glucuronidase reaction product export,7-beta-OH-gliclazide, no gene assigned.
- 7-hydroxy-Efavirenz Glucuronide [extracellular space] → 7-hydroxy-Efavirenz Glucuronide [cytosol]. transport of D-Glucuronate 7-hydroxy-Efavirenz Glucuronide, encoded by 1154896.3.1193_58.peg.
- 7-hydroxy-Efavirenz [cytosol] → 7-hydroxy-Efavirenz [extracellular space]. beta-glucuronidase reaction product export 7-hydroxy-Efavirenz, no gene assigned.
- 8,14-Dihydroxyefavirenz Glucuronide [extracellular space] → 8,14-Dihydroxyefavirenz Glucuronide [cytosol]. transport of D-Glucuronate 8 14-Dihydroxyefavirenz Glucuronide, encoded by 1154896.3.1193_58.peg.
- 8,14-Dihydroxyefavirenz [cytosol] → 8,14-Dihydroxyefavirenz [extracellular space]. beta-glucuronidase reaction product export 8 14-Dihydroxyefavirenz, no gene assigned.
- 8-hydroxy-Efavirenz Glucuronide [extracellular space] → 8-hydroxy-Efavirenz Glucuronide [cytosol]. transport of D-Glucuronate 8-hydroxy-Efavirenz Glucuronide, encoded by 1154896.3.1193_58.peg.
- 8-hydroxy-Efavirenz [cytosol] → 8-hydroxy-Efavirenz [extracellular space]. beta-glucuronidase reaction product export 8-hydroxy-Efavirenz, no gene assigned.
- Acetaldehyde [extracellular space] ⇌ Acetaldehyde [cytosol]. Acetaldehyde Reversible Transport, no gene assigned.
- N-acetyl-D-glucosamine [extracellular space] + proton [extracellular space] → N-acetyl-D-glucosamine [cytosol] + proton [cytosol]. N-acetylglucosamine transport via proton symport irreversible, no gene assigned.
- N-acetyl-D-glucosamine [extracellular space] + Phosphoenolpyruvate [cytosol] → N-acetyl-D-glucosamine 6-phosphate(2-) [cytosol] + Pyruvate [cytosol]. N-Acetyl-D-glucosamine transport via PEP:Pyr PTS (EC 2.7.1.69), encoded by unknown genes and SAG0305_RS114405.
- Acetaminophen glucuronide [extracellular space] → Acetaminophen glucuronide [cytosol]. transport of D-Glucuronate Acetaminophen glucuronide, encoded by 1154896.3.1193_58.peg.
- Acetaminophen Glucuronide [extracellular space] → Acetaminophen Glucuronide [cytosol]. transport of D-Glucuronate Acetaminophen Glucuronide, encoded by 1154896.3.1193_58.peg.
- acetaminophen/ paracetamol [cytosol] → acetaminophen/ paracetamol [extracellular space]. beta-glucuronidase reaction product export Acetaminophen, no gene assigned.
- N-acetylneuraminate [extracellular space] + ATP [cytosol] + Water [cytosol] → N-acetylneuraminate [cytosol] + ADP [cytosol] + proton [cytosol] + hydrogenphosphate [cytosol]. N-acetylneuraminic acid uptake via ABC transporter, no gene assigned.
- (R)-Acetoin [extracellular space] ⇌ (R)-Acetoin [cytosol]. R acetoin diffusion, no gene assigned.
- Acetyl 4-Aminobenzoylglycine Glucuronide [extracellular space] → Acetyl 4-Aminobenzoylglycine Glucuronide [cytosol]. transport of D-Glucuronate Acetyl 4-Aminobenzoylglycine Glucuronide, encoded by 1154896.3.1193_58.peg.
- Acetyl 4-Aminobenzoylglycine [cytosol] → Acetyl 4-Aminobenzoylglycine [extracellular space]. beta-glucuronidase reaction product export Acetyl 4-Aminobenzoylglycine, no gene assigned.
- Acetate [extracellular space] ⇌ Acetate [cytosol]. acetate transporter, no gene assigned.
- Adenosylcobalamin [extracellular space] + ATP [cytosol] + Water [cytosol] → Adenosylcobalamin [cytosol] + ADP [cytosol] + proton [cytosol] + hydrogenphosphate [cytosol]. Adenosylcobalamin transport via ABC system, encoded by 1154896.3.1253_58.peg.
- L-alanyl-L-aspartate [extracellular space] + ATP [cytosol] + Water [cytosol] → ADP [cytosol] + L-alanyl-L-aspartate [cytosol] + proton [cytosol] + hydrogenphosphate [cytosol]. L-alanyl-L-aspartate transport via ABC system, encoded by SAG0305_RS113470 or (SAG0305_RS115650 or SAG0305_RS113460) or (SAG0305_RS115645 or SAG0305_RS113465) or (SAG0305_RS111880 or SAG0305_RS113450).
- L-alanyl-L-glutamine [extracellular space] + ATP [cytosol] + Water [cytosol] → ADP [cytosol] + L-alanyl-L-glutamine [cytosol] + proton [cytosol] + hydrogenphosphate [cytosol]. L-alanyl-L-glutamine transport via ABC system, encoded by SAG0305_RS113470 or (SAG0305_RS115650 or SAG0305_RS113460) or (SAG0305_RS115645 or SAG0305_RS113465) or (SAG0305_RS111880 or SAG0305_RS113450).
- L-alanyl-L-glutamate [extracellular space] + ATP [cytosol] + Water [cytosol] → ADP [cytosol] + L-alanyl-L-glutamate [cytosol] + proton [cytosol] + hydrogenphosphate [cytosol]. L-alanyl-L-glutamate transport via ABC system, encoded by SAG0305_RS113470 or (SAG0305_RS113460 or SAG0305_RS115650) or (SAG0305_RS115645 or SAG0305_RS113465) or (SAG0305_RS111880 or SAG0305_RS113450).
- L-alanylglycine [extracellular space] + ATP [cytosol] + Water [cytosol] → ADP [cytosol] + L-alanylglycine [cytosol] + proton [cytosol] + hydrogenphosphate [cytosol]. L-alanylglycine transport via ABC system, encoded by SAG0305_RS113470 or (SAG0305_RS113460 or SAG0305_RS115650) or (SAG0305_RS115645 or SAG0305_RS113465) or (SAG0305_RS113450 or SAG0305_RS111880).
- L-alanyl-L-histidine [extracellular space] + ATP [cytosol] + Water [cytosol] → ADP [cytosol] + L-alanyl-L-histidine [cytosol] + proton [cytosol] + hydrogenphosphate [cytosol]. L-alanyl-L-histidine transport via ABC system, encoded by SAG0305_RS113470 or (SAG0305_RS115650 or SAG0305_RS113460) or (SAG0305_RS115645 or SAG0305_RS113465) or (SAG0305_RS113450 or SAG0305_RS111880).
- L-alanyl-L-leucine [extracellular space] + ATP [cytosol] + Water [cytosol] → ADP [cytosol] + L-alanyl-L-leucine [cytosol] + proton [cytosol] + hydrogenphosphate [cytosol]. L-alanyl-L-leucine transport via ABC system, encoded by SAG0305_RS113470 or (SAG0305_RS115650 or SAG0305_RS113460) or (SAG0305_RS113465 or SAG0305_RS115645) or (SAG0305_RS111880 or SAG0305_RS113450).
- L-alanyl-L-threonine [extracellular space] + ATP [cytosol] + Water [cytosol] → ADP [cytosol] + L-alanyl-L-threonine [cytosol] + proton [cytosol] + hydrogenphosphate [cytosol]. L-alanyl-L-threonine transport via ABC system, encoded by SAG0305_RS113470 or (SAG0305_RS113460 or SAG0305_RS115650) or (SAG0305_RS115645 or SAG0305_RS113465) or (SAG0305_RS113450 or SAG0305_RS111880).
- L-alanine [extracellular space] + proton [extracellular space] ⇌ L-alanine [cytosol] + proton [cytosol]. L-Alanine Reversible Transport via Proton Symport, no gene assigned.
- 4-Hydroxyalprazolam Glucuronide [extracellular space] → 4-Hydroxyalprazolam Glucuronide [cytosol]. transport of D-Glucuronate 4-Hydroxyalprazolam Glucuronide, encoded by 1154896.3.1193_58.peg.
- 4-Hydroxyalprazolam [cytosol] → 4-Hydroxyalprazolam [extracellular space]. beta-glucuronidase reaction product export 4-Hydroxyalprazolam, no gene assigned.
- Alpha-Hydroxyalprazolam Glucuronide [extracellular space] → Alpha-Hydroxyalprazolam Glucuronide [cytosol]. transport of D-Glucuronate Alpha-Hydroxyalprazolam Glucuronide, encoded by 1154896.3.1193_58.peg.
- Alpha-Hydroxyalprazolam [cytosol] → Alpha-Hydroxyalprazolam [extracellular space]. beta-glucuronidase reaction product export Alpha-Hydroxyalprazolam, no gene assigned.
- Desmethylalfentanil Glucuronide (AM14 Glucuronide) [extracellular space] → Desmethylalfentanil Glucuronide (AM14 Glucuronide) [cytosol]. transport of D-Glucuronate Desmethylalfentanil Glucuronide (AM14 Glucuronide), encoded by 1154896.3.1193_58.peg.
- Desmethylalfentanil (AM14) [cytosol] → Desmethylalfentanil (AM14) [extracellular space]. beta-glucuronidase reaction product export Desmethylalfentanil (AM14), no gene assigned.
- AM1c (cyclosporine) [cytosol] → AM1c (cyclosporine) [extracellular space]. beta-glucuronidase reaction product export AM1c (cyclosporine), no gene assigned.
- AM1c-glucuronide (cyclosporine) [extracellular space] → AM1c-glucuronide (cyclosporine) [cytosol]. transport of D-Glucuronate AM1c-glucuronide (cyclosporine), encoded by 1154896.3.1193_58.peg.
- N-(4-Hydroxyphenyl)Propanamide Glucuronide (AM5 Glucuronide) [extracellular space] → N-(4-Hydroxyphenyl)Propanamide Glucuronide (AM5 Glucuronide) [cytosol]. transport of D-Glucuronate N-(4-Hydroxyphenyl)Propanamide Glucuronide (AM5 Glucuronide), encoded by 1154896.3.1193_58.peg.
- N-(4-Hydroxyphenyl)Propanamide (AM5) [cytosol] → N-(4-Hydroxyphenyl)Propanamide (AM5) [extracellular space]. beta-glucuronidase reaction product export N-(4-Hydroxyphenyl)Propanamide (AM5), no gene assigned.
- Desmethylnoralfentanil Glucuronide (AM6 Glucuronide) [extracellular space] → Desmethylnoralfentanil Glucuronide (AM6 Glucuronide) [cytosol]. transport of D-Glucuronate Desmethylnoralfentanil Glucuronide (AM6 Glucuronide), encoded by 1154896.3.1193_58.peg.
- Desmethylnoralfentanil (AM6) [cytosol] → Desmethylnoralfentanil (AM6) [extracellular space]. beta-glucuronidase reaction product export Desmethylnoralfentanil (AM6), no gene assigned.
- Carboxylamiodarone Glucuronide (M19) [extracellular space] → Carboxylamiodarone Glucuronide (M19) [cytosol]. transport of D-Glucuronate Carboxylamiodarone Glucuronide (M19), encoded by 1154896.3.1193_58.peg.
- Carboxylamiodarone (M12) [cytosol] → Carboxylamiodarone (M12) [extracellular space]. beta-glucuronidase reaction product export Carboxylamiodarone (M12), no gene assigned.
- Amiodarone Glucuronide (M16) [extracellular space] → Amiodarone Glucuronide (M16) [cytosol]. transport of D-Glucuronate Amiodarone Glucuronide (M16), encoded by 1154896.3.1193_58.peg.
- Amiodarone [cytosol] → Amiodarone [extracellular space]. beta-glucuronidase reaction product export Amiodarone, no gene assigned.
- Amantadine M6 Glucuronide [extracellular space] → Amantadine M6 Glucuronide [cytosol]. transport of D-Glucuronate Amantadine M6 Glucuronide, encoded by 1154896.3.1193_58.peg.
- Oxidation Product Of M3 M6 [cytosol] → Oxidation Product Of M3 M6 [extracellular space]. beta-glucuronidase reaction product export Oxidation Product Of M3 M6, no gene assigned.
- 4-Aminobenzoylglycine Glucuronide [extracellular space] → 4-Aminobenzoylglycine Glucuronide [cytosol]. transport of D-Glucuronate 4-Aminobenzoylglycine Glucuronide, encoded by 1154896.3.1193_58.peg.
- 4-Aminobenzoylglycine [cytosol] → 4-Aminobenzoylglycine [extracellular space]. beta-glucuronidase reaction product export 4-Aminobenzoylglycine, no gene assigned.
- Arbutin [extracellular space] + Phosphoenolpyruvate [cytosol] → Arbutin 6-phosphate [cytosol] + Pyruvate [cytosol]. arbutin transport via PEP:Pyr PTS, encoded by (SAG0305_RS112880 or SAG0305_RS114560) and unknown gene and (SAG0305_RS112880 or SAG0305_RS114560) and (SAG0305_RS114560 or SAG0305_RS112880) and SAG0305_RS114405.
- L-arabinose [extracellular space] + ATP [cytosol] + Water [cytosol] → ADP [cytosol] + L-arabinose [cytosol] + proton [cytosol] + hydrogenphosphate [cytosol]. L-arabinose transport via ABC system (EC 3.6.3.17), encoded by SAG0305_RS120335.
- L-arginine [extracellular space] + ATP [cytosol] + Water [cytosol] → ADP [cytosol] + L-arginine [cytosol] + proton [cytosol] + hydrogenphosphate [cytosol]. L-arginine transport via ABC system (EC 3.6.3.21), encoded by 1154896.3.1520_30.peg.
- L-arginine [extracellular space] + Ornithine [cytosol] ⇌ L-arginine [cytosol] + Ornithine [extracellular space]. Y+Lat2 Utilized Transport, encoded by 1154896.3.451.peg or 1154896.3.515.peg.
- L-arginine [extracellular space] + proton [extracellular space] → L-arginine [cytosol] + proton [cytosol]. L arginine transport in via proton symport, no gene assigned.
- Arsenobetaine [extracellular space] + ATP [cytosol] + Water [cytosol] → ADP [cytosol] + Arsenobetaine [cytosol] + proton [cytosol] + hydrogenphosphate [cytosol]. arsenobetaine transport in via ABC system, encoded by SAG0305_RS116995 and SAG0305_RS117000 and SAG0305_RS116995.
- Arsenobetaine [extracellular space] + proton [extracellular space] ⇌ Arsenobetaine [cytosol] + proton [cytosol]. arsenobetaine transport in via proton symport, encoded by SAG0305_RS111230.
- L-asparagine [extracellular space] + proton [extracellular space] ⇌ L-asparagine [cytosol] + proton [cytosol]. L-asparagine reversible transport via proton symport, no gene assigned.
- L-aspartate [extracellular space] + proton [extracellular space] ⇌ L-aspartate [cytosol] + proton [cytosol]. L-aspartate reversible transport via proton symport, no gene assigned.
- atorvastatin-acid [cytosol] → atorvastatin-acid [extracellular space]. beta-glucuronidase reaction product export atorvastatin-acid, no gene assigned.
- atorvastatin-acyl-glucuronide / G2 [extracellular space] → atorvastatin-acyl-glucuronide / G2 [cytosol]. transport of D-Glucuronate atorvastatin-acyl-glucuronide / G2, encoded by 1154896.3.1193_58.peg.
- atorvastatin-ether-glucuronide -G1 [extracellular space] → atorvastatin-ether-glucuronide -G1 [cytosol]. transport of D-Glucuronate atorvastatin-ether-glucuronide -G1, encoded by 1154896.3.1193_58.peg.
- atorvastatin-lactone-ether-glucuronide / G3 [extracellular space] → atorvastatin-lactone-ether-glucuronide / G3 [cytosol]. transport of D-Glucuronate atorvastatin-lactone-ether-glucuronide / G3, encoded by 1154896.3.1193_58.peg.
- atorvastatin-lactone [cytosol] → atorvastatin-lactone [extracellular space]. beta-glucuronidase reaction product export atorvastatin-lactone, no gene assigned.
- Bis-(P-Hydroxy-Phenyl)-Pyridyl-2-Methane Glucuronide [extracellular space] → Bis-(P-Hydroxy-Phenyl)-Pyridyl-2-Methane Glucuronide [cytosol]. transport of D-Glucuronate Bis-(P-Hydroxy-Phenyl)-Pyridyl-2-Methane Glucuronide, encoded by 1154896.3.1193_58.peg.
- (Bis-(P-Hydroxyphenyl)-Pyridyl-2-Methane [cytosol] → (Bis-(P-Hydroxyphenyl)-Pyridyl-2-Methane [extracellular space]. beta-glucuronidase reaction product export (Bis-(P-Hydroxyphenyl)-Pyridyl-2-Methane, no gene assigned.
- BILR 355 [cytosol] → BILR 355 [extracellular space]. beta-glucuronidase reaction product export BILR 355, no gene assigned.
- BILR M10 [extracellular space] → BILR M10 [cytosol]. transport of D-Glucuronate BILR M10, encoded by 1154896.3.1193_58.peg.
- BILR M12 [extracellular space] → BILR M12 [cytosol]. transport of D-Glucuronate BILR M12, encoded by 1154896.3.1193_58.peg.
- BILR M14 [cytosol] → BILR M14 [extracellular space]. beta-glucuronidase reaction product export BILR M14, no gene assigned.
- BILR M15 [extracellular space] → BILR M15 [cytosol]. transport of D-Glucuronate BILR M15, encoded by 1154896.3.1193_58.peg.
- BILR M16 [extracellular space] → BILR M16 [cytosol]. transport of D-Glucuronate BILR M16, encoded by 1154896.3.1193_58.peg.
- BILR M7 [cytosol] → BILR M7 [extracellular space]. beta-glucuronidase reaction product export BILR M7, no gene assigned.
- Bosentan Glucuronide [extracellular space] → Bosentan Glucuronide [cytosol]. transport of D-Glucuronate Bosentan Glucuronide, encoded by 1154896.3.1193_58.peg.
- Bosentan [cytosol] → Bosentan [extracellular space]. beta-glucuronidase reaction product export Bosentan, no gene assigned.
- ATP [cytosol] + Biotin [extracellular space] + Water [cytosol] → ADP [cytosol] + Biotin [cytosol] + proton [cytosol] + hydrogenphosphate [cytosol]. Biotin transport via ABC system, encoded by 1154896.3.1711_16.peg.
- Benzoic Acid Glucuronide [extracellular space] → Benzoic Acid Glucuronide [cytosol]. transport of D-Glucuronate Benzoic acid glucuronide, encoded by 1154896.3.1193_58.peg.
- benzoate [cytosol] → benzoate [extracellular space]. beta-glucuronidase reaction product export Benzoate, no gene assigned.
- S-carboxy ibuprofen glucuronide [extracellular space] → S-carboxy ibuprofen glucuronide [cytosol]. Transport of D-Glucuronate (in),S-carboxy ibuprofen glucuronide, encoded by 1154896.3.1193_58.peg.
- S-carboxy ibuprofen [cytosol] → S-carboxy ibuprofen [extracellular space]. beta-glucuronidase reaction product export,S-carboxy ibuprofen, no gene assigned.
- calcium(2+) [extracellular space] + proton [cytosol] → calcium(2+) [cytosol] + proton [extracellular space]. Calcium transport via proton antiport, irreversible, no gene assigned.
- Carbamazepine Glucuronide [extracellular space] → Carbamazepine Glucuronide [cytosol]. transport of D-Glucuronate Carbamazepine Glucuronide, encoded by 1154896.3.1193_58.peg.
- Carbamazepine [cytosol] → Carbamazepine [extracellular space]. beta-glucuronidase reaction product export Carbamazepine, no gene assigned.
- CD6168 Glucuronide [extracellular space] → CD6168 Glucuronide [cytosol]. transport of D-Glucuronate CD6168 Glucuronide, encoded by 1154896.3.1193_58.peg.
- CD6168 [cytosol] → CD6168 [extracellular space]. beta-glucuronidase reaction product export CD6168, no gene assigned.
- cellobiose [extracellular space] + Phosphoenolpyruvate [cytosol] → 6-Phospho-beta-D-glucosyl-(1,4)-D-glucose [cytosol] + Pyruvate [cytosol]. cellobiose transport via PEPPyr PTS, encoded by (SAG0305_RS113100 and SAG0305_RS113110) or SAG0305_RS113105.
- ATP [cytosol] + L-cysteinylglycine [extracellular space] + Water [cytosol] → ADP [cytosol] + L-cysteinylglycine [cytosol] + proton [cytosol] + hydrogenphosphate [cytosol]. L-cysteinylglycine transport via ABC system, encoded by SAG0305_RS113470 or (SAG0305_RS113460 or SAG0305_RS115650) or (SAG0305_RS113465 or SAG0305_RS115645) or (SAG0305_RS111880 or SAG0305_RS113450).
- Chloramphenicol 3-Glucuronide [extracellular space] → Chloramphenicol 3-Glucuronide [cytosol]. transport of D-Glucuronate Chloramphenicol 3-Glucuronide, encoded by 1154896.3.1193_58.peg.
- ATP [cytosol] + Choline [extracellular space] + Water [cytosol] → ADP [cytosol] + Choline [cytosol] + proton [cytosol] + hydrogenphosphate [cytosol]. choline transport via ABC system, encoded by SAG0305_RS120060 and SAG0305_RS120065 and SAG0305_RS120070 and SAG0305_RS120055.
- ATP [cytosol] + Choline sulfate [extracellular space] + Water [cytosol] → ADP [cytosol] + Choline sulfate [cytosol] + proton [cytosol] + hydrogenphosphate [cytosol]. Choline ABC transport, encoded by SAG0305_RS120060 and SAG0305_RS120065 and SAG0305_RS120055 and SAG0305_RS120070.
- Carboxycelecoxib Glucuronide [extracellular space] → Carboxycelecoxib Glucuronide [cytosol]. transport of D-Glucuronate Carboxycelecoxib Glucuronide, encoded by 1154896.3.1193_58.peg.
- Carboxycelecoxib [cytosol] → Carboxycelecoxib [extracellular space]. beta-glucuronidase reaction product export Carboxycelecoxib, no gene assigned.
- Celecoxib Glucuronide [extracellular space] → Celecoxib Glucuronide [cytosol]. transport of D-Glucuronate Celecoxib Glucuronide, encoded by 1154896.3.1193_58.peg.
- Celecoxib [cytosol] → Celecoxib [extracellular space]. beta-glucuronidase reaction product export Celecoxib, no gene assigned.
- Clopidogrel Carboxylic Acid [cytosol] → Clopidogrel Carboxylic Acid [extracellular space]. beta-glucuronidase reaction product export Clopidogrel Carboxylic Acid, no gene assigned.
- Clopidogrel Acyl-Beta-D-Glucuronide [extracellular space] → Clopidogrel Acyl-Beta-D-Glucuronide [cytosol]. transport of D-Glucuronate Clopidogrel Acyl-Beta-D-Glucuronide, encoded by 1154896.3.1193_58.peg.
- Carbon dioxide [extracellular space] ⇌ Carbon dioxide [cytosol]. CO2 Transporter via Diffusion, no gene assigned.
- Co2+ [cytosol] ⇌ Co2+ [extracellular space]. cobalt transport in/out via permease (no H+), encoded by SAG0305_RS114150 or SAG0305_RS116505 or SAG0305_RS112505.
- ATP [cytosol] + L-Carnitine [extracellular space] + Water [cytosol] → ADP [cytosol] + L-Carnitine [cytosol] + proton [cytosol] + hydrogenphosphate [cytosol]. L-carnitine transport via ABC system, encoded by SAG0305_RS120060 and SAG0305_RS120065 and SAG0305_RS120055 and SAG0305_RS120070.
- cerivastatin-M1 [cytosol] → cerivastatin-M1 [extracellular space]. beta-glucuronidase reaction product export cerivastatin-M1, no gene assigned.
- cerivastatin-M23 [cytosol] → cerivastatin-M23 [extracellular space]. beta-glucuronidase reaction product export cerivastatin-M23, no gene assigned.
- ATP [cytosol] + crotonobetaine [extracellular space] + Water [cytosol] → ADP [cytosol] + crotonobetaine [cytosol] + proton [cytosol] + hydrogenphosphate [cytosol]. Crotono-betaine ABC transport, encoded by SAG0305_RS116995 and SAG0305_RS116995 and SAG0305_RS117000.
- cerivastatin-M1-glucuronide [extracellular space] → cerivastatin-M1-glucuronide [cytosol]. transport of D-Glucuronate cerivastatin-M1-glucuronide, encoded by 1154896.3.1193_58.peg.
- cerivastatin-M23-glucuronide [extracellular space] → cerivastatin-M23-glucuronide [cytosol]. transport of D-Glucuronate cerivastatin-M23-glucuronide, encoded by 1154896.3.1193_58.peg.
- ATP [cytosol] + L-cysteine [extracellular space] + Water [cytosol] → ADP [cytosol] + L-cysteine [cytosol] + proton [cytosol] + hydrogenphosphate [cytosol]. L-cysteine transport via ABC system (EC 3.6.3.21), encoded by 1154896.3.1617_20.peg or 1154896.3.1618_19.peg or 1154896.3.944_19.peg.
- Deaminated Amiodarone Glucuronide (M14) [extracellular space] → Deaminated Amiodarone Glucuronide (M14) [cytosol]. transport of D-Glucuronate Deaminated Amiodarone Glucuronide (M14), encoded by 1154896.3.1193_58.peg.
- Deaminated Amiodarone (M5) [cytosol] → Deaminated Amiodarone (M5) [extracellular space]. beta-glucuronidase reaction product export Deaminated Amiodarone (M5), no gene assigned.
- Diacetyl [cytosol] + proton [extracellular space] → Diacetyl [extracellular space] + proton [cytosol]. diacetyl transport out via proton antiport, no gene assigned.
- meso-2,6-Diaminoheptanedioate [extracellular space] + ATP [cytosol] + Water [cytosol] → meso-2,6-Diaminoheptanedioate [cytosol] + ADP [cytosol] + proton [cytosol] + hydrogenphosphate [cytosol]. M-diaminopimelic acid ABC transport, no gene assigned.
- Diclofenac Acyl Glucuronide [extracellular space] → Diclofenac Acyl Glucuronide [cytosol]. transport of D-Glucuronate Diclofenac Acyl Glucuronide, encoded by 1154896.3.1193_58.peg.